AGORA2 Enterococcus faecalis C19315WT: Biotin metabolism
Organism: Enterococcus faecalis C19315WT
3 reactions and 5 genes.

1. biotin-carboxyl-carrier-protein:carbon-dioxide ligase (ADP-forming) (BTNCLi)
   Holocarboxylase (biotin covalent bound to Lys residue of apoC) + ATP + Bicarbonate => ADP + Carboxybiotin-carboxyl-carrier protein + H+ + phosphate  (cytosol)
   Genes: unknown gene and Q9C_RS18990 and Q9C_RS17195 and Q9C_RS17205

2. dethiobiotin synthase (DBTS), EC 6.3.3.3
   ATP + CO2 + 7,8-Diaminononanoate => ADP + Dethiobiotin + 3 H+ + phosphate  (cytosol)
   Genes: 1151191.3.289.peg

3. Biotin synthase (BTS4), EC 2.8.1.6
   S-Adenosyl-L-methionine + Dethiobiotin + Sulfur => Biotin + 5-Deoxyadenosine + H+ + L-methionine  (cytosol)
   Genes: 1151191.3.290.peg